One subsystem of The Consensus Genome-Scale Metabolic Model of Yeast (hongzhonglu/digital_cell_course), a genome-scale metabolic model of Saccharomyces cerevisiae S288C: 26 reactions and 42 genes.

- acetaldehyde + H+ + NADH => ethanol + NAD in the mitochondrion. mitochondrial alcohol dehydrogenase (EC 1.1.1.1), encoded by ADH4 [YGL256W] or ADH3 [YMR083W]. PMID 12499363.
- acetaldehyde + H2O + NAD => acetate + 2 H+ + NADH in the mitochondrion. aldehyde dehydrogenase (acetylaldehyde, NAD) (EC 1.2.1.5), encoded by ALD4 [YOR374W]. PMID 15256563.
- D-fructose 1-phosphate <=> D-glyceraldehyde + dihydroxyacetone phosphate in the cytoplasm. D-fructose 1-phosphate D-glyceraldehyde-3-phosphate-lyase (EC 4.1.2.13), encoded by FBA1 [YKL060C].
- D-fructose 1,6-bisphosphate <=> dihydroxyacetone phosphate + glyceraldehyde 3-phosphate in the cytoplasm. fructose-bisphosphate aldolase (EC 4.1.2.13), encoded by FBA1 [YKL060C]. PMID 8435847.
- sedoheptulose 1,7-bisphosphate <=> D-erythrose 4-phosphate + dihydroxyacetone phosphate in the cytoplasm. sedoheptulose 1,7-bisphosphate D-glyceraldehyde-3-phosphate-lyase (EC 4.1.2.13), encoded by FBA1 [YKL060C].
- dihydroxyacetone phosphate <=> glyceraldehyde 3-phosphate in the cytoplasm. triose-phosphate isomerase (EC 5.3.1.1), encoded by TPI1 [YDR050C]. PMID 6759603.
- glyceraldehyde 3-phosphate + NAD + phosphate <=> 1,3-bisphospho-D-glycerate + H+ + NADH in the cytoplasm. glyceraldehyde-3-phosphate dehydrogenase (EC 1.2.1.12), encoded by TDH3 [YGR192C] or TDH1 [YJL052W] or TDH2 [YJR009C]. PMID 3905788.
- 1,3-bisphospho-D-glycerate <=> 2,3-bisphospho-D-glyceric acid + H+ in the cytoplasm. diphosphoglyceromutase (EC 5.4.2.11), encoded by GPM1 [YKL152C]. PMID 6313356.
- 1,3-bisphospho-D-glycerate + ADP <=> 3-phosphonato-D-glycerate(3-) + ATP in the cytoplasm. phosphoglycerate kinase (EC 2.7.2.3), encoded by PGK1 [YCR012W]. PMID 6347186.
- 3-phosphonato-D-glycerate(3-) <=> 2-phospho-D-glyceric acid in the cytoplasm. phosphoglycerate mutase (EC 5.4.2.11), encoded by YOR283W or GPM1 [YKL152C]. PMID 3033435.
- 2-phospho-D-glyceric acid <=> H2O + phosphoenolpyruvate in the cytoplasm. enolase (EC 4.2.1.11), encoded by ERR2 [YPL281C] or ENO1 [YGR254W] or ENO2 [YHR174W] or ERR3 [YMR323W] or ERR1 [YOR393W]. PMID 7520111.
- ADP + H+ + phosphoenolpyruvate => ATP + pyruvate in the cytoplasm. pyruvate kinase (EC 2.7.1.40), encoded by CDC19 [YAL038W] or PYK2 [YOR347C]. PMID 6185493.
- H+ + pyruvate => acetaldehyde + CO2 in the cytoplasm. pyruvate decarboxylase (EC 4.1.1.-, 4.1.1.1, 4.1.1.43, 4.1.1.74), encoded by PDC6 [YGR087C] or PDC1 [YLR044C] or PDC5 [YLR134W].
- acetaldehyde + H2O + NADP(+) => acetate + 2 H+ + NADPH in the cytoplasm. aldehyde dehydrogenase (acetaldehyde, NADP) (EC 1.2.1.4), encoded by ALD6 [YPL061W]. PMID 15256563.
- acetaldehyde + H+ + pyruvate => (R)-acetoin + CO2 in the cytoplasm. pyruvate decarboxylase (acetoin-forming) (EC 4.1.1.-, 4.1.1.1, 4.1.1.43, 4.1.1.74), encoded by PDC6 [YGR087C] or PDC1 [YLR044C] or PDC5 [YLR134W]. PMID 12902239.
- acetaldehyde + H+ + NADH => ethanol + NAD in the cytoplasm. alcohol dehydrogenase, (acetaldehyde to ethanol) (EC 1.1.1.1), encoded by ADH5 [YBR145W] or ADH1 [YOL086C]. PMID 12499363.
- acetaldehyde + H2O + NAD => acetate + 2 H+ + NADH in the cytoplasm. acetaldehyde dehydrogenase (EC 1.2.1.3), encoded by HFD1 [YMR110C] or ALD2 [YMR170C] or ALD5 [YER073W] or ALD4 [YOR374W]. MetaNetX ID curated (PR #220) | KEGG ID curated (PR #220) | model.S(601,851) curated (PR #222)
- ATP + D-fructose => ADP + D-fructose 6-phosphate + H+ in the cytoplasm. hexokinase (D-fructose:ATP) (EC 2.7.1.1), encoded by NGK1 [YLR446W] or HXK1 [YFR053C] or HXK2 [YGL253W].
- D-glucose 6-phosphate <=> D-fructose 6-phosphate in the cytoplasm. glucose-6-phosphate isomerase (EC 5.3.1.9), encoded by PGI1 [YBR196C]. PMID 8435847. alternative MetaNetX ID MNXR130328 (PR #220)
- ATP + D-fructose 6-phosphate => ADP + D-fructose 1,6-bisphosphate + H+ in the cytoplasm. phosphofructokinase (EC 2.7.1.11), encoded by PFK1 [YGR240C] and PFK2 [YMR205C]. PMID 3007939.
- ATP + D-glucose => ADP + D-glucose 6-phosphate + H+ in the cytoplasm. hexokinase (D-glucose:ATP) (EC 2.7.1.1, 2.7.1.2), encoded by NGK1 [YLR446W] or GLK1 [YCL040W] or HXK1 [YFR053C] or HXK2 [YGL253W] or EMI2 [YDR516C]. PMID 6394965.
- ATP + D-mannose => ADP + D-mannose 6-phosphate + H+ in the cytoplasm. hexokinase (D-mannose:ATP) (EC 2.7.1.1), encoded by NGK1 [YLR446W] or HXK1 [YFR053C] or HXK2 [YGL253W].
- CoA + NAD + pyruvate => acetyl-CoA + CO2 + NADH in the mitochondrion. pyruvate dehydrogenase (EC 1.2.4.1, 1.8.1.4, 2.3.1.12), encoded by PDB1 [YBR221C] and PDA1 [YER178W] and LPD1 [YFL018C] and PDX1 [YGR193C] and LAT1 [YNL071W]. PMID 8433986.
- alpha-D-Glucose 6-phosphate <=> beta-D-Glucose 6-phosphate in the cytoplasm. alpha-D-Glucose 6-phosphate ketol-isomerase (EC 5.1.3.15), encoded by YMR099C. added after new annotation (PR #142)
- ATP + sedoheptulose 7-phosphate => ADP + H+ + sedoheptulose 1,7-bisphosphate in the cytoplasm. phosphofructokinase (s7p) (EC 2.7.1.11), encoded by PFK1 [YGR240C] and PFK2 [YMR205C].
- H2O + sedoheptulose 1,7-bisphosphate => phosphate + sedoheptulose 7-phosphate in the cytoplasm. sedoheptulose bisphosphatase (EC 3.1.3.37), encoded by SHB17 [YKR043C]. PMID 21663798, 22672422. model.S(610,855) curated (PR #222)

Subsystem: Glycolysis / gluconeogenesis